One subsystem of CoolingWater_MM_SEED_model (rprops/Ramlibacter--CW), a genome-scale metabolic model of an organism or community that the file does not name: 18 reactions and 13 genes.
The model file names no subsystems; reactions are grouped by the subsystem or pathway that their identifiers have in BiGG, VMH, KEGG or MetaCyc, so a group may be only a fragment of its pathway.

1. chenodeoxycholoyltaurine amidohydrolase c1, EC 3.5.1.24, 3.5.1.74
   H2O + Taurochenodeoxycholate <-> Taurine + Chenodiol  (cytosol_1)
   Genes: Ga0182881_11337 or Ga0182881_110777

2. Taurocholate amidohydrolase c1, EC 3.5.1.24
   H2O + Taurocholate <-> Taurine + Cholate  (cytosol_1)
   Genes: Ga0182881_110777 or Ga0182881_11337

3. Glycocholate amidohydrolase c1, EC 3.5.1.24
   H2O + Glycocholate <-> Glycine + Cholate  (cytosol_1)
   Genes: Ga0182881_11337 or Ga0182881_110777

4. Glycochenodeoxycholate amidohydrolase c1, EC 3.5.1.24
   H2O + Glycochenodeoxycholate <-> Glycine + Chenodiol  (cytosol_1)
   Genes: Ga0182881_110777 or Ga0182881_11337

5. 3alpha 7alpha 12alpha 24 tetrahydroxy 5beta cholestanoyl CoA NAD plus oxidoreductase c1, EC 1.1.1.35
   NAD + 3alpha,7alpha,12alpha,24-Tetrahydroxy-5beta-cholestanoyl-CoA <-> NADH + H+ + 3alpha,7alpha,12alpha-Trihydroxy-5beta-24-oxocholestanoyl-CoA  (cytosol_1)
   Genes: Ga0182881_114037 or Ga0182881_11261

6. 3alpha 7alpha 24 trihydroxy 5beta cholestanoyl CoA NAD plus oxidoreductase c1, EC 1.1.1.35
   NAD + 3alpha,7alpha,24-Trihydroxy-5beta-cholestanoyl-CoA <-> NADH + H+ + 3alpha,7alpha-Dihydroxy-5beta-24-oxocholestanoyl-CoA  (cytosol_1)
   Genes: Ga0182881_114037 or Ga0182881_11261

7. chenodeoxycholoyltaurine amidohydrolase c2, EC 3.5.1.24, 3.5.1.74
   H2O + Taurochenodeoxycholate <-> Taurine + Chenodiol  (cytosol_2)
   Genes: Ga0182890_10637 or Ga0182890_107269

8. Taurocholate amidohydrolase c2, EC 3.5.1.24
   H2O + Taurocholate <-> Taurine + Cholate  (cytosol_2)
   Genes: Ga0182890_10637 or Ga0182890_107269

9. Glycocholate amidohydrolase c2, EC 3.5.1.24
   H2O + Glycocholate <-> Glycine + Cholate  (cytosol_2)
   Genes: Ga0182890_107269 or Ga0182890_10637

10. Glycochenodeoxycholate amidohydrolase c2, EC 3.5.1.24
   H2O + Glycochenodeoxycholate <-> Glycine + Chenodiol  (cytosol_2)
   Genes: Ga0182890_10637 or Ga0182890_107269

11. 3alpha 7alpha 12alpha 24 tetrahydroxy 5beta cholestanoyl CoA NAD plus oxidoreductase c2, EC 1.1.1.35
   NAD + 3alpha,7alpha,12alpha,24-Tetrahydroxy-5beta-cholestanoyl-CoA <-> NADH + H+ + 3alpha,7alpha,12alpha-Trihydroxy-5beta-24-oxocholestanoyl-CoA  (cytosol_2)
   Genes: Ga0182890_10217

12. 3alpha 7alpha 24 trihydroxy 5beta cholestanoyl CoA NAD plus oxidoreductase c2, EC 1.1.1.35
   NAD + 3alpha,7alpha,24-Trihydroxy-5beta-cholestanoyl-CoA <-> NADH + H+ + 3alpha,7alpha-Dihydroxy-5beta-24-oxocholestanoyl-CoA  (cytosol_2)
   Genes: Ga0182890_10217

13. chenodeoxycholoyltaurine amidohydrolase c3, EC 3.5.1.24, 3.5.1.74
   H2O + Taurochenodeoxycholate <-> Taurine + Chenodiol  (cytosol_3)
   Genes: Ga0182879_102830

14. Taurocholate amidohydrolase c3, EC 3.5.1.24
   H2O + Taurocholate <-> Taurine + Cholate  (cytosol_3)
   Genes: Ga0182879_102830

15. Glycocholate amidohydrolase c3, EC 3.5.1.24
   H2O + Glycocholate <-> Glycine + Cholate  (cytosol_3)
   Genes: Ga0182879_102830

16. Glycochenodeoxycholate amidohydrolase c3, EC 3.5.1.24
   H2O + Glycochenodeoxycholate <-> Glycine + Chenodiol  (cytosol_3)
   Genes: Ga0182879_102830

17. 3alpha 7alpha 12alpha 24 tetrahydroxy 5beta cholestanoyl CoA NAD plus oxidoreductase c3, EC 1.1.1.35
   NAD + 3alpha,7alpha,12alpha,24-Tetrahydroxy-5beta-cholestanoyl-CoA <-> NADH + H+ + 3alpha,7alpha,12alpha-Trihydroxy-5beta-24-oxocholestanoyl-CoA  (cytosol_3)
   Genes: Ga0182879_101437 or Ga0182879_109159 or Ga0182879_101695 or Ga0182879_104747 or Ga0182879_109358

18. 3alpha 7alpha 24 trihydroxy 5beta cholestanoyl CoA NAD plus oxidoreductase c3, EC 1.1.1.35
   NAD + 3alpha,7alpha,24-Trihydroxy-5beta-cholestanoyl-CoA <-> NADH + H+ + 3alpha,7alpha-Dihydroxy-5beta-24-oxocholestanoyl-CoA  (cytosol_3)
   Genes: Ga0182879_101437 or Ga0182879_109159 or Ga0182879_101695 or Ga0182879_104747 or Ga0182879_109358

Genes: Ga0182881_11337, Ga0182881_110777, Ga0182881_114037, Ga0182881_11261, Ga0182890_10637, Ga0182890_107269, Ga0182890_10217, Ga0182879_102830, Ga0182879_101437, Ga0182879_109159, Ga0182879_101695, Ga0182879_104747, Ga0182879_109358

Subsystem: Primary bile acid biosynthesis